sucrose biosynthesis I (from photosynthesis) in Pyramidobacter piscolens W5455
Subsystem of Generated by homology with MetaCyc database (JunGeng/Microbiota-D3), a genome-scale metabolic model of Pyramidobacter piscolens W5455. It holds 4 reactions and 5 genes.

reaction | equation | compartment | EC | gene rule | PMID
glyceraldehyde-3-phosphate dehydrogenase;NAD-dependent glyceraldehyde-3-phosphate dehydrogenase;NAD+-dependent glyceraldehyde-3-phosphate dehydrogenase;glyceraldehyde 3-phosphate dehydrogenase | D-glyceraldehyde 3-phosphate + NAD+ + phosphate ⇌ 3-phospho-D-glyceroyl-phosphate + NADH + H+ | system | 1.2.1.12 | gap [WP_009165333.1] | -
phosphoglycerate kinase;3-phosphoglycerate kinase | ATP + 3-phospho-D-glycerate ⇌ ADP + 3-phospho-D-glyceroyl-phosphate | system | 2.7.2.3 | WP_009164251.1 or WP_009165334.1 | -
fructose-1,6-bisphosphatase;fructose 1,6-bisphosphatase;fructose-1,6-biphosphate phosphatase | beta-D-fructose 1,6-bisphosphate + H2O → beta-D-fructofuranose 6-phosphate + phosphate | system | 3.1.3.11 | glpX [WP_040549946.1] | -
phosphohexose isomerase;phosphoglucose isomerase;glucose-6-phosphate isomerase;Glucose-6-phosphate isomerase;glucose 6-phosphate isomerase | D-glucose-6-phosphate ⇌ beta-D-fructofuranose 6-phosphate | system | 5.3.1.9 | WP_009166115.1 | -